One subsystem of SRR9205933.asm1 (Gibbons-Lab/2021_microbiome_course_data), a genome-scale metabolic model of an organism or community that the file does not name: 8 reactions and 17 genes.
The model file names no subsystems; reactions are grouped by the subsystem or pathway that their identifiers have in BiGG, VMH, KEGG or MetaCyc, so a group may be only a fragment of its pathway.

1. Glutaminase, EC 1.4.1.13, 1.4.7.1, 3.5.1.2, 3.5.1.38, 4.3.3.6, 6.3.4.2, 6.3.5.2, 6.3.5.4, 6.3.5.5
   L-Glutamine + H2O => L-Glutamate + Ammonium  (periplasm)
   Genes: k141_31_23 or k141_38_12

2. Glutamine synthetase, EC 6.3.1.2
   ATP + L-Glutamate + Ammonium => ADP + L-Glutamine + H+ + Phosphate  (cytosol)
   Genes: k141_12_156

3. Glutaminase, EC 1.4.1.13, 1.4.7.1, 3.5.1.2, 3.5.1.38, 4.3.3.6, 6.3.4.2, 6.3.5.2, 6.3.5.4, 6.3.5.5
   L-Glutamine + H2O => L-Glutamate + Ammonium  (cytosol)
   Genes: k141_12_143 or k141_13_118 or k141_13_146 or k141_31_17 or k141_38_12 or k141_45_7 or k141_45_8 or k141_5_31

4. Glutamate Decarboxylase, EC 4.1.1.15
   L-Glutamate + H+ => 4-Aminobutanoate + CO2  (cytosol)
   Genes: k141_5_30 or k141_71_101

5. Glutamate dehydrogenase  NAD, EC 1.4.1.2, 1.4.1.3, 1.4.1.4
   L-Glutamate + H2O + NAD+ <=> 2-Oxoglutarate + H+ + NADH + Ammonium  (cytosol)
   Genes: k141_69_143

6. Glutamate dehydrogenase (NADP), EC 1.4.1.13, 1.4.1.3, 1.4.1.4
   L-Glutamate + H2O + NADP+ <=> 2-Oxoglutarate + H+ + NADPH + Ammonium  (cytosol)
   Genes: k141_69_143 or (k141_13_146 and k141_45_4)

7. Glutamate synthase  NADH2, EC 1.4.1.14
   2-Oxoglutarate + L-Glutamine + H+ + NADH => 2 L-Glutamate + NAD+  (cytosol)
   Genes: k141_13_146 or k141_20_34 or k141_45_4 or (k141_30_65 and k141_45_4) or (k141_45_3 and k141_45_4)

8. Glutamate synthase (NADPH), EC 1.4.1.13
   2-Oxoglutarate + L-Glutamine + H+ + NADPH => 2 L-Glutamate + NADP+  (cytosol)
   Genes: k141_13_146 or k141_20_34 or k141_45_4 or (k141_13_146 and k141_45_4) or (k141_45_3 and k141_45_4)

Genes: k141_12_156, k141_5_30, k141_71_101, k141_69_143, k141_13_146, k141_45_4, k141_12_143, k141_13_118, k141_31_17, k141_38_12, k141_45_7, k141_45_8, k141_5_31, k141_31_23, k141_20_34, k141_30_65, k141_45_3

Subsystem: Glutamate metabolism